Cardiolipin synthase (CRLS1, UniProt Q9UJA2) (part 37 of 108)

Organism: Homo sapiens

Reactions catalysed:
PG(a-13:0/i-15:0) + CDP-DG(i-21:0/i-12:0) => CL(a-13:0/i-15:0/i-21:0/i-12:0) + Cytidine monophosphate
PG(a-13:0/i-15:0) + CDP-DG(i-21:0/i-13:0) => CL(a-13:0/i-15:0/i-21:0/i-13:0) + Cytidine monophosphate
PG(a-13:0/i-15:0) + CDP-DG(i-21:0/i-14:0) => CL(a-13:0/i-15:0/i-21:0/i-14:0) + Cytidine monophosphate
PG(a-13:0/i-15:0) + CDP-DG(i-21:0/i-15:0) => CL(a-13:0/i-15:0/i-21:0/i-15:0) + Cytidine monophosphate
PG(a-13:0/i-15:0) + CDP-DG(i-21:0/i-16:0) => CL(a-13:0/i-15:0/i-21:0/i-16:0) + Cytidine monophosphate
PG(a-13:0/i-15:0) + CDP-DG(i-21:0/i-17:0) => CL(a-13:0/i-15:0/i-21:0/i-17:0) + Cytidine monophosphate
PG(a-13:0/i-15:0) + CDP-DG(i-21:0/i-18:0) => CL(a-13:0/i-15:0/i-21:0/i-18:0) + Cytidine monophosphate
PG(a-13:0/i-15:0) + CDP-DG(i-21:0/i-19:0) => CL(a-13:0/i-15:0/i-21:0/i-19:0) + Cytidine monophosphate
PG(a-13:0/i-15:0) + CDP-DG(i-21:0/i-20:0) => CL(a-13:0/i-15:0/i-21:0/i-20:0) + Cytidine monophosphate
PG(a-13:0/i-15:0) + CDP-DG(i-21:0/i-21:0) => CL(a-13:0/i-15:0/i-21:0/i-21:0) + Cytidine monophosphate
PG(a-13:0/i-15:0) + CDP-DG(i-21:0/i-22:0) => CL(a-13:0/i-15:0/i-21:0/i-22:0) + Cytidine monophosphate
PG(a-13:0/i-15:0) + CDP-DG(i-21:0/i-24:0) => CL(a-13:0/i-15:0/i-21:0/i-24:0) + Cytidine monophosphate
PG(a-13:0/i-15:0) + CDP-DG(i-22:0/18:2(9Z,11Z)) => CL(a-13:0/i-15:0/i-22:0/18:2(9Z,11Z)) + Cytidine monophosphate
PG(a-13:0/i-15:0) + CDP-DG(i-22:0/a-13:0) => CL(a-13:0/i-15:0/i-22:0/a-13:0) + Cytidine monophosphate
PG(a-13:0/i-15:0) + CDP-DG(i-22:0/a-15:0) => CL(a-13:0/i-15:0/i-22:0/a-15:0) + Cytidine monophosphate
PG(a-13:0/i-15:0) + CDP-DG(i-22:0/a-17:0) => CL(a-13:0/i-15:0/i-22:0/a-17:0) + Cytidine monophosphate
PG(a-13:0/i-15:0) + CDP-DG(i-22:0/a-21:0) => CL(a-13:0/i-15:0/i-22:0/a-21:0) + Cytidine monophosphate
PG(a-13:0/i-15:0) + CDP-DG(i-22:0/a-25:0) => CL(a-13:0/i-15:0/i-22:0/a-25:0) + Cytidine monophosphate
PG(a-13:0/i-15:0) + CDP-DG(i-22:0/i-12:0) => CL(a-13:0/i-15:0/i-22:0/i-12:0) + Cytidine monophosphate
PG(a-13:0/i-15:0) + CDP-DG(i-22:0/i-13:0) => CL(a-13:0/i-15:0/i-22:0/i-13:0) + Cytidine monophosphate
PG(a-13:0/i-15:0) + CDP-DG(i-22:0/i-14:0) => CL(a-13:0/i-15:0/i-22:0/i-14:0) + Cytidine monophosphate
PG(a-13:0/i-15:0) + CDP-DG(i-22:0/i-15:0) => CL(a-13:0/i-15:0/i-22:0/i-15:0) + Cytidine monophosphate
PG(a-13:0/i-15:0) + CDP-DG(i-22:0/i-16:0) => CL(a-13:0/i-15:0/i-22:0/i-16:0) + Cytidine monophosphate
PG(a-13:0/i-15:0) + CDP-DG(i-22:0/i-17:0) => CL(a-13:0/i-15:0/i-22:0/i-17:0) + Cytidine monophosphate
PG(a-13:0/i-15:0) + CDP-DG(i-22:0/i-18:0) => CL(a-13:0/i-15:0/i-22:0/i-18:0) + Cytidine monophosphate
PG(a-13:0/i-15:0) + CDP-DG(i-22:0/i-19:0) => CL(a-13:0/i-15:0/i-22:0/i-19:0) + Cytidine monophosphate
PG(a-13:0/i-15:0) + CDP-DG(i-22:0/i-20:0) => CL(a-13:0/i-15:0/i-22:0/i-20:0) + Cytidine monophosphate
PG(a-13:0/i-15:0) + CDP-DG(i-22:0/i-21:0) => CL(a-13:0/i-15:0/i-22:0/i-21:0) + Cytidine monophosphate
PG(a-13:0/i-15:0) + CDP-DG(i-22:0/i-22:0) => CL(a-13:0/i-15:0/i-22:0/i-22:0) + Cytidine monophosphate
PG(a-13:0/i-15:0) + CDP-DG(i-22:0/i-24:0) => CL(a-13:0/i-15:0/i-22:0/i-24:0) + Cytidine monophosphate
PG(a-13:0/i-15:0) + CDP-DG(i-24:0/18:2(9Z,11Z)) => CL(a-13:0/i-15:0/i-24:0/18:2(9Z,11Z)) + Cytidine monophosphate
PG(a-13:0/i-15:0) + CDP-DG(i-24:0/a-13:0) => CL(a-13:0/i-15:0/i-24:0/a-13:0) + Cytidine monophosphate
PG(a-13:0/i-15:0) + CDP-DG(i-24:0/a-15:0) => CL(a-13:0/i-15:0/i-24:0/a-15:0) + Cytidine monophosphate
PG(a-13:0/i-15:0) + CDP-DG(i-24:0/a-17:0) => CL(a-13:0/i-15:0/i-24:0/a-17:0) + Cytidine monophosphate
PG(a-13:0/i-15:0) + CDP-DG(i-24:0/a-21:0) => CL(a-13:0/i-15:0/i-24:0/a-21:0) + Cytidine monophosphate
PG(a-13:0/i-15:0) + CDP-DG(i-24:0/a-25:0) => CL(a-13:0/i-15:0/i-24:0/a-25:0) + Cytidine monophosphate
PG(a-13:0/i-15:0) + CDP-DG(i-24:0/i-12:0) => CL(a-13:0/i-15:0/i-24:0/i-12:0) + Cytidine monophosphate
PG(a-13:0/i-15:0) + CDP-DG(i-24:0/i-13:0) => CL(a-13:0/i-15:0/i-24:0/i-13:0) + Cytidine monophosphate
PG(a-13:0/i-15:0) + CDP-DG(i-24:0/i-14:0) => CL(a-13:0/i-15:0/i-24:0/i-14:0) + Cytidine monophosphate
PG(a-13:0/i-15:0) + CDP-DG(i-24:0/i-15:0) => CL(a-13:0/i-15:0/i-24:0/i-15:0) + Cytidine monophosphate
PG(a-13:0/i-15:0) + CDP-DG(i-24:0/i-16:0) => CL(a-13:0/i-15:0/i-24:0/i-16:0) + Cytidine monophosphate
PG(a-13:0/i-15:0) + CDP-DG(i-24:0/i-17:0) => CL(a-13:0/i-15:0/i-24:0/i-17:0) + Cytidine monophosphate
PG(a-13:0/i-15:0) + CDP-DG(i-24:0/i-18:0) => CL(a-13:0/i-15:0/i-24:0/i-18:0) + Cytidine monophosphate
PG(a-13:0/i-15:0) + CDP-DG(i-24:0/i-19:0) => CL(a-13:0/i-15:0/i-24:0/i-19:0) + Cytidine monophosphate
PG(a-13:0/i-15:0) + CDP-DG(i-24:0/i-20:0) => CL(a-13:0/i-15:0/i-24:0/i-20:0) + Cytidine monophosphate
PG(a-13:0/i-15:0) + CDP-DG(i-24:0/i-21:0) => CL(a-13:0/i-15:0/i-24:0/i-21:0) + Cytidine monophosphate
PG(a-13:0/i-15:0) + CDP-DG(i-24:0/i-22:0) => CL(a-13:0/i-15:0/i-24:0/i-22:0) + Cytidine monophosphate
PG(a-13:0/i-15:0) + CDP-DG(i-24:0/i-24:0) => CL(a-13:0/i-15:0/i-24:0/i-24:0) + Cytidine monophosphate
PG(a-13:0/i-16:0) + CDP-DG(18:2(9Z,11Z)/18:2(9Z,11Z)) => CL(a-13:0/i-16:0/18:2(9Z,11Z)/18:2(9Z,11Z)) + Cytidine monophosphate
PG(a-13:0/i-16:0) + CDP-DG(18:2(9Z,11Z)/a-13:0) => CL(a-13:0/i-16:0/18:2(9Z,11Z)/a-13:0) + Cytidine monophosphate
PG(a-13:0/i-16:0) + CDP-DG(18:2(9Z,11Z)/a-15:0) => CL(a-13:0/i-16:0/18:2(9Z,11Z)/a-15:0) + Cytidine monophosphate
PG(a-13:0/i-16:0) + CDP-DG(18:2(9Z,11Z)/a-17:0) => CL(a-13:0/i-16:0/18:2(9Z,11Z)/a-17:0) + Cytidine monophosphate
PG(a-13:0/i-16:0) + CDP-DG(18:2(9Z,11Z)/a-21:0) => CL(a-13:0/i-16:0/18:2(9Z,11Z)/a-21:0) + Cytidine monophosphate
PG(a-13:0/i-16:0) + CDP-DG(18:2(9Z,11Z)/a-25:0) => CL(a-13:0/i-16:0/18:2(9Z,11Z)/a-25:0) + Cytidine monophosphate
PG(a-13:0/i-16:0) + CDP-DG(18:2(9Z,11Z)/i-12:0) => CL(a-13:0/i-16:0/18:2(9Z,11Z)/i-12:0) + Cytidine monophosphate
PG(a-13:0/i-16:0) + CDP-DG(18:2(9Z,11Z)/i-13:0) => CL(a-13:0/i-16:0/18:2(9Z,11Z)/i-13:0) + Cytidine monophosphate
PG(a-13:0/i-16:0) + CDP-DG(18:2(9Z,11Z)/i-14:0) => CL(a-13:0/i-16:0/18:2(9Z,11Z)/i-14:0) + Cytidine monophosphate
PG(a-13:0/i-16:0) + CDP-DG(18:2(9Z,11Z)/i-15:0) => CL(a-13:0/i-16:0/18:2(9Z,11Z)/i-15:0) + Cytidine monophosphate
PG(a-13:0/i-16:0) + CDP-DG(18:2(9Z,11Z)/i-16:0) => CL(a-13:0/i-16:0/18:2(9Z,11Z)/i-16:0) + Cytidine monophosphate
PG(a-13:0/i-16:0) + CDP-DG(18:2(9Z,11Z)/i-17:0) => CL(a-13:0/i-16:0/18:2(9Z,11Z)/i-17:0) + Cytidine monophosphate
PG(a-13:0/i-16:0) + CDP-DG(18:2(9Z,11Z)/i-18:0) => CL(a-13:0/i-16:0/18:2(9Z,11Z)/i-18:0) + Cytidine monophosphate
PG(a-13:0/i-16:0) + CDP-DG(18:2(9Z,11Z)/i-19:0) => CL(a-13:0/i-16:0/18:2(9Z,11Z)/i-19:0) + Cytidine monophosphate
PG(a-13:0/i-16:0) + CDP-DG(18:2(9Z,11Z)/i-20:0) => CL(a-13:0/i-16:0/18:2(9Z,11Z)/i-20:0) + Cytidine monophosphate
PG(a-13:0/i-16:0) + CDP-DG(18:2(9Z,11Z)/i-21:0) => CL(a-13:0/i-16:0/18:2(9Z,11Z)/i-21:0) + Cytidine monophosphate
PG(a-13:0/i-16:0) + CDP-DG(18:2(9Z,11Z)/i-22:0) => CL(a-13:0/i-16:0/18:2(9Z,11Z)/i-22:0) + Cytidine monophosphate
PG(a-13:0/i-16:0) + CDP-DG(18:2(9Z,11Z)/i-24:0) => CL(a-13:0/i-16:0/18:2(9Z,11Z)/i-24:0) + Cytidine monophosphate
PG(a-13:0/i-16:0) + CDP-DG(a-13:0/18:2(9Z,11Z)) => CL(a-13:0/i-16:0/a-13:0/18:2(9Z,11Z)) + Cytidine monophosphate
PG(a-13:0/i-16:0) + CDP-DG(a-13:0/a-13:0) => CL(a-13:0/i-16:0/a-13:0/a-13:0) + Cytidine monophosphate
PG(a-13:0/i-16:0) + CDP-DG(a-13:0/a-15:0) => CL(a-13:0/i-16:0/a-13:0/a-15:0) + Cytidine monophosphate
PG(a-13:0/i-16:0) + CDP-DG(a-13:0/a-17:0) => CL(a-13:0/i-16:0/a-13:0/a-17:0) + Cytidine monophosphate
PG(a-13:0/i-16:0) + CDP-DG(a-13:0/a-21:0) => CL(a-13:0/i-16:0/a-13:0/a-21:0) + Cytidine monophosphate
PG(a-13:0/i-16:0) + CDP-DG(a-13:0/a-25:0) => CL(a-13:0/i-16:0/a-13:0/a-25:0) + Cytidine monophosphate
PG(a-13:0/i-16:0) + CDP-DG(a-13:0/i-12:0) => CL(a-13:0/i-16:0/a-13:0/i-12:0) + Cytidine monophosphate
PG(a-13:0/i-16:0) + CDP-DG(a-13:0/i-13:0) => CL(a-13:0/i-16:0/a-13:0/i-13:0) + Cytidine monophosphate
PG(a-13:0/i-16:0) + CDP-DG(a-13:0/i-14:0) => CL(a-13:0/i-16:0/a-13:0/i-14:0) + Cytidine monophosphate
PG(a-13:0/i-16:0) + CDP-DG(a-13:0/i-15:0) => CL(a-13:0/i-16:0/a-13:0/i-15:0) + Cytidine monophosphate
PG(a-13:0/i-16:0) + CDP-DG(a-13:0/i-16:0) => CL(a-13:0/i-16:0/a-13:0/i-16:0) + Cytidine monophosphate
PG(a-13:0/i-16:0) + CDP-DG(a-13:0/i-17:0) => CL(a-13:0/i-16:0/a-13:0/i-17:0) + Cytidine monophosphate
PG(a-13:0/i-16:0) + CDP-DG(a-13:0/i-18:0) => CL(a-13:0/i-16:0/a-13:0/i-18:0) + Cytidine monophosphate
PG(a-13:0/i-16:0) + CDP-DG(a-13:0/i-19:0) => CL(a-13:0/i-16:0/a-13:0/i-19:0) + Cytidine monophosphate
PG(a-13:0/i-16:0) + CDP-DG(a-13:0/i-20:0) => CL(a-13:0/i-16:0/a-13:0/i-20:0) + Cytidine monophosphate
PG(a-13:0/i-16:0) + CDP-DG(a-13:0/i-21:0) => CL(a-13:0/i-16:0/a-13:0/i-21:0) + Cytidine monophosphate
PG(a-13:0/i-16:0) + CDP-DG(a-13:0/i-22:0) => CL(a-13:0/i-16:0/a-13:0/i-22:0) + Cytidine monophosphate
PG(a-13:0/i-16:0) + CDP-DG(a-13:0/i-24:0) => CL(a-13:0/i-16:0/a-13:0/i-24:0) + Cytidine monophosphate
PG(a-13:0/i-16:0) + CDP-DG(a-15:0/18:2(9Z,11Z)) => CL(a-13:0/i-16:0/a-15:0/18:2(9Z,11Z)) + Cytidine monophosphate
PG(a-13:0/i-16:0) + CDP-DG(a-15:0/a-13:0) => CL(a-13:0/i-16:0/a-15:0/a-13:0) + Cytidine monophosphate
PG(a-13:0/i-16:0) + CDP-DG(a-15:0/a-15:0) => CL(a-13:0/i-16:0/a-15:0/a-15:0) + Cytidine monophosphate
PG(a-13:0/i-16:0) + CDP-DG(a-15:0/a-17:0) => CL(a-13:0/i-16:0/a-15:0/a-17:0) + Cytidine monophosphate
PG(a-13:0/i-16:0) + CDP-DG(a-15:0/a-21:0) => CL(a-13:0/i-16:0/a-15:0/a-21:0) + Cytidine monophosphate
PG(a-13:0/i-16:0) + CDP-DG(a-15:0/a-25:0) => CL(a-13:0/i-16:0/a-15:0/a-25:0) + Cytidine monophosphate
PG(a-13:0/i-16:0) + CDP-DG(a-15:0/i-12:0) => CL(a-13:0/i-16:0/a-15:0/i-12:0) + Cytidine monophosphate
PG(a-13:0/i-16:0) + CDP-DG(a-15:0/i-13:0) => CL(a-13:0/i-16:0/a-15:0/i-13:0) + Cytidine monophosphate
PG(a-13:0/i-16:0) + CDP-DG(a-15:0/i-14:0) => CL(a-13:0/i-16:0/a-15:0/i-14:0) + Cytidine monophosphate
PG(a-13:0/i-16:0) + CDP-DG(a-15:0/i-15:0) => CL(a-13:0/i-16:0/a-15:0/i-15:0) + Cytidine monophosphate
PG(a-13:0/i-16:0) + CDP-DG(a-15:0/i-16:0) => CL(a-13:0/i-16:0/a-15:0/i-16:0) + Cytidine monophosphate
PG(a-13:0/i-16:0) + CDP-DG(a-15:0/i-17:0) => CL(a-13:0/i-16:0/a-15:0/i-17:0) + Cytidine monophosphate
PG(a-13:0/i-16:0) + CDP-DG(a-15:0/i-18:0) => CL(a-13:0/i-16:0/a-15:0/i-18:0) + Cytidine monophosphate
PG(a-13:0/i-16:0) + CDP-DG(a-15:0/i-19:0) => CL(a-13:0/i-16:0/a-15:0/i-19:0) + Cytidine monophosphate
PG(a-13:0/i-16:0) + CDP-DG(a-15:0/i-20:0) => CL(a-13:0/i-16:0/a-15:0/i-20:0) + Cytidine monophosphate
PG(a-13:0/i-16:0) + CDP-DG(a-15:0/i-21:0) => CL(a-13:0/i-16:0/a-15:0/i-21:0) + Cytidine monophosphate
PG(a-13:0/i-16:0) + CDP-DG(a-15:0/i-22:0) => CL(a-13:0/i-16:0/a-15:0/i-22:0) + Cytidine monophosphate
PG(a-13:0/i-16:0) + CDP-DG(a-15:0/i-24:0) => CL(a-13:0/i-16:0/a-15:0/i-24:0) + Cytidine monophosphate
PG(a-13:0/i-16:0) + CDP-DG(a-17:0/18:2(9Z,11Z)) => CL(a-13:0/i-16:0/a-17:0/18:2(9Z,11Z)) + Cytidine monophosphate
PG(a-13:0/i-16:0) + CDP-DG(a-17:0/a-13:0) => CL(a-13:0/i-16:0/a-17:0/a-13:0) + Cytidine monophosphate
PG(a-13:0/i-16:0) + CDP-DG(a-17:0/a-15:0) => CL(a-13:0/i-16:0/a-17:0/a-15:0) + Cytidine monophosphate
PG(a-13:0/i-16:0) + CDP-DG(a-17:0/a-21:0) => CL(a-13:0/i-16:0/a-17:0/a-21:0) + Cytidine monophosphate
PG(a-13:0/i-16:0) + CDP-DG(a-17:0/a-25:0) => CL(a-13:0/i-16:0/a-17:0/a-25:0) + Cytidine monophosphate
PG(a-13:0/i-16:0) + CDP-DG(a-17:0/i-12:0) => CL(a-13:0/i-16:0/a-17:0/i-12:0) + Cytidine monophosphate
PG(a-13:0/i-16:0) + CDP-DG(a-17:0/i-13:0) => CL(a-13:0/i-16:0/a-17:0/i-13:0) + Cytidine monophosphate
PG(a-13:0/i-16:0) + CDP-DG(a-17:0/i-14:0) => CL(a-13:0/i-16:0/a-17:0/i-14:0) + Cytidine monophosphate
PG(a-13:0/i-16:0) + CDP-DG(a-17:0/i-15:0) => CL(a-13:0/i-16:0/a-17:0/i-15:0) + Cytidine monophosphate
PG(a-13:0/i-16:0) + CDP-DG(a-17:0/i-16:0) => CL(a-13:0/i-16:0/a-17:0/i-16:0) + Cytidine monophosphate
PG(a-13:0/i-16:0) + CDP-DG(a-17:0/i-17:0) => CL(a-13:0/i-16:0/a-17:0/i-17:0) + Cytidine monophosphate
PG(a-13:0/i-16:0) + CDP-DG(a-17:0/i-18:0) => CL(a-13:0/i-16:0/a-17:0/i-18:0) + Cytidine monophosphate
PG(a-13:0/i-16:0) + CDP-DG(a-17:0/i-19:0) => CL(a-13:0/i-16:0/a-17:0/i-19:0) + Cytidine monophosphate
PG(a-13:0/i-16:0) + CDP-DG(a-17:0/i-20:0) => CL(a-13:0/i-16:0/a-17:0/i-20:0) + Cytidine monophosphate
PG(a-13:0/i-16:0) + CDP-DG(a-17:0/i-21:0) => CL(a-13:0/i-16:0/a-17:0/i-21:0) + Cytidine monophosphate
PG(a-13:0/i-16:0) + CDP-DG(a-17:0/i-22:0) => CL(a-13:0/i-16:0/a-17:0/i-22:0) + Cytidine monophosphate
PG(a-13:0/i-16:0) + CDP-DG(a-17:0/i-24:0) => CL(a-13:0/i-16:0/a-17:0/i-24:0) + Cytidine monophosphate
PG(a-13:0/i-16:0) + CDP-DG(a-21:0/18:2(9Z,11Z)) => CL(a-13:0/i-16:0/a-21:0/18:2(9Z,11Z)) + Cytidine monophosphate
PG(a-13:0/i-16:0) + CDP-DG(a-21:0/a-13:0) => CL(a-13:0/i-16:0/a-21:0/a-13:0) + Cytidine monophosphate
PG(a-13:0/i-16:0) + CDP-DG(a-21:0/a-15:0) => CL(a-13:0/i-16:0/a-21:0/a-15:0) + Cytidine monophosphate
PG(a-13:0/i-16:0) + CDP-DG(a-21:0/a-17:0) => CL(a-13:0/i-16:0/a-21:0/a-17:0) + Cytidine monophosphate
PG(a-13:0/i-16:0) + CDP-DG(a-21:0/a-21:0) => CL(a-13:0/i-16:0/a-21:0/a-21:0) + Cytidine monophosphate
PG(a-13:0/i-16:0) + CDP-DG(a-21:0/a-25:0) => CL(a-13:0/i-16:0/a-21:0/a-25:0) + Cytidine monophosphate
PG(a-13:0/i-16:0) + CDP-DG(a-21:0/i-12:0) => CL(a-13:0/i-16:0/a-21:0/i-12:0) + Cytidine monophosphate
PG(a-13:0/i-16:0) + CDP-DG(a-21:0/i-13:0) => CL(a-13:0/i-16:0/a-21:0/i-13:0) + Cytidine monophosphate
PG(a-13:0/i-16:0) + CDP-DG(a-21:0/i-14:0) => CL(a-13:0/i-16:0/a-21:0/i-14:0) + Cytidine monophosphate
PG(a-13:0/i-16:0) + CDP-DG(a-21:0/i-15:0) => CL(a-13:0/i-16:0/a-21:0/i-15:0) + Cytidine monophosphate
PG(a-13:0/i-16:0) + CDP-DG(a-21:0/i-16:0) => CL(a-13:0/i-16:0/a-21:0/i-16:0) + Cytidine monophosphate
PG(a-13:0/i-16:0) + CDP-DG(a-21:0/i-17:0) => CL(a-13:0/i-16:0/a-21:0/i-17:0) + Cytidine monophosphate
PG(a-13:0/i-16:0) + CDP-DG(a-21:0/i-18:0) => CL(a-13:0/i-16:0/a-21:0/i-18:0) + Cytidine monophosphate
PG(a-13:0/i-16:0) + CDP-DG(a-21:0/i-19:0) => CL(a-13:0/i-16:0/a-21:0/i-19:0) + Cytidine monophosphate
PG(a-13:0/i-16:0) + CDP-DG(a-21:0/i-20:0) => CL(a-13:0/i-16:0/a-21:0/i-20:0) + Cytidine monophosphate
PG(a-13:0/i-16:0) + CDP-DG(a-21:0/i-21:0) => CL(a-13:0/i-16:0/a-21:0/i-21:0) + Cytidine monophosphate
PG(a-13:0/i-16:0) + CDP-DG(a-21:0/i-22:0) => CL(a-13:0/i-16:0/a-21:0/i-22:0) + Cytidine monophosphate
PG(a-13:0/i-16:0) + CDP-DG(a-21:0/i-24:0) => CL(a-13:0/i-16:0/a-21:0/i-24:0) + Cytidine monophosphate
PG(a-13:0/i-16:0) + CDP-DG(a-25:0/18:2(9Z,11Z)) => CL(a-13:0/i-16:0/a-25:0/18:2(9Z,11Z)) + Cytidine monophosphate
PG(a-13:0/i-16:0) + CDP-DG(a-25:0/a-13:0) => CL(a-13:0/i-16:0/a-25:0/a-13:0) + Cytidine monophosphate
PG(a-13:0/i-16:0) + CDP-DG(a-25:0/a-15:0) => CL(a-13:0/i-16:0/a-25:0/a-15:0) + Cytidine monophosphate
PG(a-13:0/i-16:0) + CDP-DG(a-25:0/a-17:0) => CL(a-13:0/i-16:0/a-25:0/a-17:0) + Cytidine monophosphate
PG(a-13:0/i-16:0) + CDP-DG(a-25:0/a-21:0) => CL(a-13:0/i-16:0/a-25:0/a-21:0) + Cytidine monophosphate
PG(a-13:0/i-16:0) + CDP-DG(a-25:0/a-25:0) => CL(a-13:0/i-16:0/a-25:0/a-25:0) + Cytidine monophosphate
PG(a-13:0/i-16:0) + CDP-DG(a-25:0/i-12:0) => CL(a-13:0/i-16:0/a-25:0/i-12:0) + Cytidine monophosphate
PG(a-13:0/i-16:0) + CDP-DG(a-25:0/i-13:0) => CL(a-13:0/i-16:0/a-25:0/i-13:0) + Cytidine monophosphate
PG(a-13:0/i-16:0) + CDP-DG(a-25:0/i-14:0) => CL(a-13:0/i-16:0/a-25:0/i-14:0) + Cytidine monophosphate
PG(a-13:0/i-16:0) + CDP-DG(a-25:0/i-15:0) => CL(a-13:0/i-16:0/a-25:0/i-15:0) + Cytidine monophosphate
PG(a-13:0/i-16:0) + CDP-DG(a-25:0/i-16:0) => CL(a-13:0/i-16:0/a-25:0/i-16:0) + Cytidine monophosphate
PG(a-13:0/i-16:0) + CDP-DG(a-25:0/i-17:0) => CL(a-13:0/i-16:0/a-25:0/i-17:0) + Cytidine monophosphate
PG(a-13:0/i-16:0) + CDP-DG(a-25:0/i-18:0) => CL(a-13:0/i-16:0/a-25:0/i-18:0) + Cytidine monophosphate
PG(a-13:0/i-16:0) + CDP-DG(a-25:0/i-19:0) => CL(a-13:0/i-16:0/a-25:0/i-19:0) + Cytidine monophosphate
PG(a-13:0/i-16:0) + CDP-DG(a-25:0/i-20:0) => CL(a-13:0/i-16:0/a-25:0/i-20:0) + Cytidine monophosphate
PG(a-13:0/i-16:0) + CDP-DG(a-25:0/i-21:0) => CL(a-13:0/i-16:0/a-25:0/i-21:0) + Cytidine monophosphate
PG(a-13:0/i-16:0) + CDP-DG(a-25:0/i-22:0) => CL(a-13:0/i-16:0/a-25:0/i-22:0) + Cytidine monophosphate
PG(a-13:0/i-16:0) + CDP-DG(a-25:0/i-24:0) => CL(a-13:0/i-16:0/a-25:0/i-24:0) + Cytidine monophosphate
PG(a-13:0/i-16:0) + CDP-DG(i-12:0/18:2(9Z,11Z)) => CL(a-13:0/i-16:0/i-12:0/18:2(9Z,11Z)) + Cytidine monophosphate
PG(a-13:0/i-16:0) + CDP-DG(i-12:0/a-13:0) => CL(a-13:0/i-16:0/i-12:0/a-13:0) + Cytidine monophosphate
PG(a-13:0/i-16:0) + CDP-DG(i-12:0/a-15:0) => CL(a-13:0/i-16:0/i-12:0/a-15:0) + Cytidine monophosphate
PG(a-13:0/i-16:0) + CDP-DG(i-12:0/a-17:0) => CL(a-13:0/i-16:0/i-12:0/a-17:0) + Cytidine monophosphate
PG(a-13:0/i-16:0) + CDP-DG(i-12:0/a-21:0) => CL(a-13:0/i-16:0/i-12:0/a-21:0) + Cytidine monophosphate
PG(a-13:0/i-16:0) + CDP-DG(i-12:0/a-25:0) => CL(a-13:0/i-16:0/i-12:0/a-25:0) + Cytidine monophosphate
PG(a-13:0/i-16:0) + CDP-DG(i-12:0/i-12:0) => CL(a-13:0/i-16:0/i-12:0/i-12:0) + Cytidine monophosphate
PG(a-13:0/i-16:0) + CDP-DG(i-12:0/i-13:0) => CL(a-13:0/i-16:0/i-12:0/i-13:0) + Cytidine monophosphate
PG(a-13:0/i-16:0) + CDP-DG(i-12:0/i-14:0) => CL(a-13:0/i-16:0/i-12:0/i-14:0) + Cytidine monophosphate
PG(a-13:0/i-16:0) + CDP-DG(i-12:0/i-15:0) => CL(a-13:0/i-16:0/i-12:0/i-15:0) + Cytidine monophosphate
PG(a-13:0/i-16:0) + CDP-DG(i-12:0/i-16:0) => CL(a-13:0/i-16:0/i-12:0/i-16:0) + Cytidine monophosphate
PG(a-13:0/i-16:0) + CDP-DG(i-12:0/i-17:0) => CL(a-13:0/i-16:0/i-12:0/i-17:0) + Cytidine monophosphate
PG(a-13:0/i-16:0) + CDP-DG(i-12:0/i-18:0) => CL(a-13:0/i-16:0/i-12:0/i-18:0) + Cytidine monophosphate
PG(a-13:0/i-16:0) + CDP-DG(i-12:0/i-19:0) => CL(a-13:0/i-16:0/i-12:0/i-19:0) + Cytidine monophosphate
PG(a-13:0/i-16:0) + CDP-DG(i-12:0/i-20:0) => CL(a-13:0/i-16:0/i-12:0/i-20:0) + Cytidine monophosphate
PG(a-13:0/i-16:0) + CDP-DG(i-12:0/i-21:0) => CL(a-13:0/i-16:0/i-12:0/i-21:0) + Cytidine monophosphate
PG(a-13:0/i-16:0) + CDP-DG(i-12:0/i-22:0) => CL(a-13:0/i-16:0/i-12:0/i-22:0) + Cytidine monophosphate
PG(a-13:0/i-16:0) + CDP-DG(i-12:0/i-24:0) => CL(a-13:0/i-16:0/i-12:0/i-24:0) + Cytidine monophosphate
PG(a-13:0/i-16:0) + CDP-DG(i-13:0/18:2(9Z,11Z)) => CL(a-13:0/i-16:0/i-13:0/18:2(9Z,11Z)) + Cytidine monophosphate
PG(a-13:0/i-16:0) + CDP-DG(i-13:0/a-13:0) => CL(a-13:0/i-16:0/i-13:0/a-13:0) + Cytidine monophosphate
PG(a-13:0/i-16:0) + CDP-DG(i-13:0/a-15:0) => CL(a-13:0/i-16:0/i-13:0/a-15:0) + Cytidine monophosphate
PG(a-13:0/i-16:0) + CDP-DG(i-13:0/a-17:0) => CL(a-13:0/i-16:0/i-13:0/a-17:0) + Cytidine monophosphate
PG(a-13:0/i-16:0) + CDP-DG(i-13:0/a-21:0) => CL(a-13:0/i-16:0/i-13:0/a-21:0) + Cytidine monophosphate
PG(a-13:0/i-16:0) + CDP-DG(i-13:0/a-25:0) => CL(a-13:0/i-16:0/i-13:0/a-25:0) + Cytidine monophosphate
PG(a-13:0/i-16:0) + CDP-DG(i-13:0/i-12:0) => CL(a-13:0/i-16:0/i-13:0/i-12:0) + Cytidine monophosphate
PG(a-13:0/i-16:0) + CDP-DG(i-13:0/i-13:0) => CL(a-13:0/i-16:0/i-13:0/i-13:0) + Cytidine monophosphate
PG(a-13:0/i-16:0) + CDP-DG(i-13:0/i-14:0) => CL(a-13:0/i-16:0/i-13:0/i-14:0) + Cytidine monophosphate
PG(a-13:0/i-16:0) + CDP-DG(i-13:0/i-15:0) => CL(a-13:0/i-16:0/i-13:0/i-15:0) + Cytidine monophosphate
PG(a-13:0/i-16:0) + CDP-DG(i-13:0/i-16:0) => CL(a-13:0/i-16:0/i-13:0/i-16:0) + Cytidine monophosphate
PG(a-13:0/i-16:0) + CDP-DG(i-13:0/i-17:0) => CL(a-13:0/i-16:0/i-13:0/i-17:0) + Cytidine monophosphate
PG(a-13:0/i-16:0) + CDP-DG(i-13:0/i-18:0) => CL(a-13:0/i-16:0/i-13:0/i-18:0) + Cytidine monophosphate
PG(a-13:0/i-16:0) + CDP-DG(i-13:0/i-19:0) => CL(a-13:0/i-16:0/i-13:0/i-19:0) + Cytidine monophosphate
PG(a-13:0/i-16:0) + CDP-DG(i-13:0/i-20:0) => CL(a-13:0/i-16:0/i-13:0/i-20:0) + Cytidine monophosphate
PG(a-13:0/i-16:0) + CDP-DG(i-13:0/i-21:0) => CL(a-13:0/i-16:0/i-13:0/i-21:0) + Cytidine monophosphate
PG(a-13:0/i-16:0) + CDP-DG(i-13:0/i-22:0) => CL(a-13:0/i-16:0/i-13:0/i-22:0) + Cytidine monophosphate
PG(a-13:0/i-16:0) + CDP-DG(i-13:0/i-24:0) => CL(a-13:0/i-16:0/i-13:0/i-24:0) + Cytidine monophosphate
PG(a-13:0/i-16:0) + CDP-DG(i-14:0/18:2(9Z,11Z)) => CL(a-13:0/i-16:0/i-14:0/18:2(9Z,11Z)) + Cytidine monophosphate
PG(a-13:0/i-16:0) + CDP-DG(i-14:0/a-13:0) => CL(a-13:0/i-16:0/i-14:0/a-13:0) + Cytidine monophosphate
PG(a-13:0/i-16:0) + CDP-DG(i-14:0/a-15:0) => CL(a-13:0/i-16:0/i-14:0/a-15:0) + Cytidine monophosphate
PG(a-13:0/i-16:0) + CDP-DG(i-14:0/a-17:0) => CL(a-13:0/i-16:0/i-14:0/a-17:0) + Cytidine monophosphate
PG(a-13:0/i-16:0) + CDP-DG(i-14:0/a-21:0) => CL(a-13:0/i-16:0/i-14:0/a-21:0) + Cytidine monophosphate
PG(a-13:0/i-16:0) + CDP-DG(i-14:0/a-25:0) => CL(a-13:0/i-16:0/i-14:0/a-25:0) + Cytidine monophosphate
PG(a-13:0/i-16:0) + CDP-DG(i-14:0/i-12:0) => CL(a-13:0/i-16:0/i-14:0/i-12:0) + Cytidine monophosphate
PG(a-13:0/i-16:0) + CDP-DG(i-14:0/i-13:0) => CL(a-13:0/i-16:0/i-14:0/i-13:0) + Cytidine monophosphate
PG(a-13:0/i-16:0) + CDP-DG(i-14:0/i-14:0) => CL(a-13:0/i-16:0/i-14:0/i-14:0) + Cytidine monophosphate
PG(a-13:0/i-16:0) + CDP-DG(i-14:0/i-15:0) => CL(a-13:0/i-16:0/i-14:0/i-15:0) + Cytidine monophosphate
PG(a-13:0/i-16:0) + CDP-DG(i-14:0/i-16:0) => CL(a-13:0/i-16:0/i-14:0/i-16:0) + Cytidine monophosphate
PG(a-13:0/i-16:0) + CDP-DG(i-14:0/i-17:0) => CL(a-13:0/i-16:0/i-14:0/i-17:0) + Cytidine monophosphate
PG(a-13:0/i-16:0) + CDP-DG(i-14:0/i-18:0) => CL(a-13:0/i-16:0/i-14:0/i-18:0) + Cytidine monophosphate
PG(a-13:0/i-16:0) + CDP-DG(i-14:0/i-19:0) => CL(a-13:0/i-16:0/i-14:0/i-19:0) + Cytidine monophosphate
PG(a-13:0/i-16:0) + CDP-DG(i-14:0/i-20:0) => CL(a-13:0/i-16:0/i-14:0/i-20:0) + Cytidine monophosphate
PG(a-13:0/i-16:0) + CDP-DG(i-14:0/i-21:0) => CL(a-13:0/i-16:0/i-14:0/i-21:0) + Cytidine monophosphate
PG(a-13:0/i-16:0) + CDP-DG(i-14:0/i-22:0) => CL(a-13:0/i-16:0/i-14:0/i-22:0) + Cytidine monophosphate
PG(a-13:0/i-16:0) + CDP-DG(i-14:0/i-24:0) => CL(a-13:0/i-16:0/i-14:0/i-24:0) + Cytidine monophosphate
PG(a-13:0/i-16:0) + CDP-DG(i-15:0/18:2(9Z,11Z)) => CL(a-13:0/i-16:0/i-15:0/18:2(9Z,11Z)) + Cytidine monophosphate
PG(a-13:0/i-16:0) + CDP-DG(i-15:0/a-13:0) => CL(a-13:0/i-16:0/i-15:0/a-13:0) + Cytidine monophosphate
PG(a-13:0/i-16:0) + CDP-DG(i-15:0/a-15:0) => CL(a-13:0/i-16:0/i-15:0/a-15:0) + Cytidine monophosphate
PG(a-13:0/i-16:0) + CDP-DG(i-15:0/a-17:0) => CL(a-13:0/i-16:0/i-15:0/a-17:0) + Cytidine monophosphate
PG(a-13:0/i-16:0) + CDP-DG(i-15:0/a-21:0) => CL(a-13:0/i-16:0/i-15:0/a-21:0) + Cytidine monophosphate
PG(a-13:0/i-16:0) + CDP-DG(i-15:0/a-25:0) => CL(a-13:0/i-16:0/i-15:0/a-25:0) + Cytidine monophosphate
PG(a-13:0/i-16:0) + CDP-DG(i-15:0/i-12:0) => CL(a-13:0/i-16:0/i-15:0/i-12:0) + Cytidine monophosphate
PG(a-13:0/i-16:0) + CDP-DG(i-15:0/i-13:0) => CL(a-13:0/i-16:0/i-15:0/i-13:0) + Cytidine monophosphate
PG(a-13:0/i-16:0) + CDP-DG(i-15:0/i-14:0) => CL(a-13:0/i-16:0/i-15:0/i-14:0) + Cytidine monophosphate
PG(a-13:0/i-16:0) + CDP-DG(i-15:0/i-15:0) => CL(a-13:0/i-16:0/i-15:0/i-15:0) + Cytidine monophosphate
PG(a-13:0/i-16:0) + CDP-DG(i-15:0/i-16:0) => CL(a-13:0/i-16:0/i-15:0/i-16:0) + Cytidine monophosphate
PG(a-13:0/i-16:0) + CDP-DG(i-15:0/i-17:0) => CL(a-13:0/i-16:0/i-15:0/i-17:0) + Cytidine monophosphate
PG(a-13:0/i-16:0) + CDP-DG(i-15:0/i-18:0) => CL(a-13:0/i-16:0/i-15:0/i-18:0) + Cytidine monophosphate
PG(a-13:0/i-16:0) + CDP-DG(i-15:0/i-19:0) => CL(a-13:0/i-16:0/i-15:0/i-19:0) + Cytidine monophosphate
PG(a-13:0/i-16:0) + CDP-DG(i-15:0/i-20:0) => CL(a-13:0/i-16:0/i-15:0/i-20:0) + Cytidine monophosphate
PG(a-13:0/i-16:0) + CDP-DG(i-15:0/i-21:0) => CL(a-13:0/i-16:0/i-15:0/i-21:0) + Cytidine monophosphate
PG(a-13:0/i-16:0) + CDP-DG(i-15:0/i-22:0) => CL(a-13:0/i-16:0/i-15:0/i-22:0) + Cytidine monophosphate
PG(a-13:0/i-16:0) + CDP-DG(i-15:0/i-24:0) => CL(a-13:0/i-16:0/i-15:0/i-24:0) + Cytidine monophosphate
PG(a-13:0/i-16:0) + CDP-DG(i-16:0/18:2(9Z,11Z)) => CL(a-13:0/i-16:0/i-16:0/18:2(9Z,11Z)) + Cytidine monophosphate
PG(a-13:0/i-16:0) + CDP-DG(i-16:0/a-13:0) => CL(a-13:0/i-16:0/i-16:0/a-13:0) + Cytidine monophosphate
PG(a-13:0/i-16:0) + CDP-DG(i-16:0/a-15:0) => CL(a-13:0/i-16:0/i-16:0/a-15:0) + Cytidine monophosphate
PG(a-13:0/i-16:0) + CDP-DG(i-16:0/a-17:0) => CL(a-13:0/i-16:0/i-16:0/a-17:0) + Cytidine monophosphate
PG(a-13:0/i-16:0) + CDP-DG(i-16:0/a-21:0) => CL(a-13:0/i-16:0/i-16:0/a-21:0) + Cytidine monophosphate
PG(a-13:0/i-16:0) + CDP-DG(i-16:0/a-25:0) => CL(a-13:0/i-16:0/i-16:0/a-25:0) + Cytidine monophosphate
PG(a-13:0/i-16:0) + CDP-DG(i-16:0/i-12:0) => CL(a-13:0/i-16:0/i-16:0/i-12:0) + Cytidine monophosphate
PG(a-13:0/i-16:0) + CDP-DG(i-16:0/i-13:0) => CL(a-13:0/i-16:0/i-16:0/i-13:0) + Cytidine monophosphate